A KEGG organism pathway
Organism: Luteibacter sp. E-22 (Prokaryotes > Bacteria > other Gammaproteobacteria > Luteibacter)
Derived from the reference map by orthology, which does not show that the pathway is active here.
Only part of this genome's gene assignments is listed here.

Reactions
L-Glutamate => L-Glutamyl-tRNA(Glu). tRNA(Glu) + L-Glutamate + ATP <=> L-Glutamyl-tRNA(Glu) + Diphosphate + AMP (R05578, EC 6.1.1.17). Catalysed by glutamyl-tRNA synthetase: gltX (ACN9M2_08250).
L-Glutamyl-tRNA(Glu) => (S)-4-Amino-5-oxopentanoate. L-Glutamyl-tRNA(Glu) + NADPH + H+ <=> (S)-4-Amino-5-oxopentanoate + tRNA(Glu) + NADP+ (R04109, EC 1.2.1.70). Catalysed by glutamyl-tRNA reductase: hemA (ACN9M2_14830).
Pimeloyl-[acyl-carrier protein] methyl ester => Pimeloyl-[acyl-carrier protein]. Pimeloyl-[acyl-carrier protein] methyl ester + H2O <=> Pimeloyl-[acyl-carrier protein] + Methanol (R09725, EC 3.1.1.85). Catalysed by pimeloyl-[acyl-carrier protein] methyl ester esterase: bioH (ACN9M2_17730).
GTP => 2,5-Diamino-6-(5-phospho-D-ribosylamino)pyrimidin-4(3H)-one. GTP + 4 H2O <=> Formate + 2,5-Diamino-6-(5-phospho-D-ribosylamino)pyrimidin-4(3H)-one + 2 Orthophosphate (R00425, EC 3.5.4.25). Catalysed by 3,4-dihydroxy 2-butanone 4-phosphate synthase / GTP cyclohydrolase II: ribBA (ACN9M2_15125).
D-Ribulose 5-phosphate => L-3,4-Dihydroxybutan-2-one 4-phosphate. D-Ribulose 5-phosphate <=> L-3,4-Dihydroxybutan-2-one 4-phosphate + Formate (R07281, EC 4.1.99.12). Catalysed by 3,4-dihydroxy 2-butanone 4-phosphate synthase / GTP cyclohydrolase II: ribBA.
Thiamin monophosphate => Thiamin diphosphate. ATP + Thiamin monophosphate <=> ADP + Thiamin diphosphate (R00617, EC 2.7.4.16). Catalysed by thiamine-monophosphate kinase: thiL (ACN9M2_15105).
O-Phospho-4-hydroxy-L-threonine => 2-Amino-3-oxo-4-phosphonooxybutyrate. O-Phospho-4-hydroxy-L-threonine + NAD+ <=> 2-Amino-3-oxo-4-phosphonooxybutyrate + NADH + H+ (R05681, EC 1.1.1.262). Catalysed by 4-hydroxythreonine-4-phosphate dehydrogenase: pdxA (ACN9M2_03245).
2-Amino-3-oxo-4-phosphonooxybutyrate => 3-Amino-2-oxopropyl phosphate. 2-Amino-3-oxo-4-phosphonooxybutyrate <=> 3-Amino-2-oxopropyl phosphate + CO2 (R07406, EC 1.1.1.262). Catalysed by 4-hydroxythreonine-4-phosphate dehydrogenase: pdxA.
L-Glutamine => Carbamoyl phosphate. 2 ATP + L-Glutamine + HCO3- + H2O <=> 2 ADP + Orthophosphate + L-Glutamate + Carbamoyl phosphate (R00575, EC 6.3.5.5). Catalysed by carbamoyl-phosphate synthase large subunit: carB (ACN9M2_12225).
Orotate + 5-Phospho-alpha-D-ribose 1-diphosphate => Orotidine 5'-phosphate. Orotidine 5'-phosphate + Diphosphate <=> Orotate + 5-Phospho-alpha-D-ribose 1-diphosphate (R01870, EC 2.4.2.10). Catalysed by orotate phosphoribosyltransferase: pyrE (ACN9M2_17905).
ADP => ATP. ATP + NDP <=> ADP + Nucleoside triphosphate (R00331, EC 2.7.4.6). Catalysed by nucleoside-diphosphate kinase: ndk (ACN9M2_10540).
UDP <=> UTP. ATP + UDP <=> ADP + UTP (R00156, EC 2.7.4.6). Catalysed by nucleoside-diphosphate kinase: ndk.
CTP <=> CDP. ATP + CDP <=> ADP + CTP (R00570, EC 2.7.4.6). Catalysed by nucleoside-diphosphate kinase: ndk.
Tetrahydrofolate => 5,10-Methylenetetrahydrofolate. 5,10-Methylenetetrahydrofolate + Glycine + H2O <=> Tetrahydrofolate + L-Serine (R00945, EC 2.1.2.1). Catalysed by glycine hydroxymethyltransferase: glyA (ACN9M2_15150).
Phylloquinone => Phylloquinol. Phylloquinone + NADH + H+ <=> Phylloquinol + NAD+ (R03816, EC 1.6.5.2). Catalysed by NAD(P)H dehydrogenase (quinone): wrbA (ACN9M2_15740).
Menaquinone => Menaquinol. Menaquinone + H+ + NADH <=> Menaquinol + NAD+ (R02964, EC 1.6.5.2). Catalysed by NAD(P)H dehydrogenase (quinone): wrbA.
L-Methionine => S-Adenosyl-L-methionine. Orthophosphate + Diphosphate + S-Adenosyl-L-methionine <=> ATP + L-Methionine + H2O (R00177, EC 2.5.1.6). Catalysed by S-adenosylmethionine synthetase: metK (ACN9M2_02810).

The pathway described above: Biosynthesis of cofactors - Luteibacter sp. E-22
KEGG pathway luz01240
Class: Pathway map
